Gut microbiome atlas model msp_0062: Biotin metabolism
Organism: Odoribacter splanchnicus (metagenomic species pangenome msp_0062)
6 reactions.
The model file names no subsystems; reactions are grouped by the subsystem or pathway that their identifiers have in BiGG, VMH, KEGG or MetaCyc, so a group may be only a fragment of its pathway.

1. Biotin:CoA ligase (AMP-forming) (rxn00792), EC 6.2.1.11, 6.3.4.9, 6.3.4.10, 6.3.4.11, 6.3.4.15
   PPi + Biotinyl-5-AMP → ATP + H+ + BIOT  (cytosol)

2. 7,8-Diaminononanoate:carbon-dioxide cyclo-ligase (rxn02277), EC 6.3.3.3
   ATP + CO2 + 7-8-Diaminononanoate → ADP + Phosphate + 3 H+ + Dethiobiotin  (cytosol)

3. 6-Carboxyhyxanoate:CoA ligase (AMP-forming) (rxn02296), EC 6.2.1.14
   ATP + CoA + H+ + Pimelate → PPi + AMP + Pimeloyl-CoA  (cytosol)

4. 6-Carboxyhexanoyl-CoA:L-alanine C-carboxyhexanoyltransferase (rxn02297), EC 2.3.1.47
   L-Alanine + H+ + Pimeloyl-CoA → CoA + CO2 + 8-Amino-7-oxononanoate  (cytosol)

5. S-Adenosyl-L-methionine:8-amino-7-oxononanoate aminotransferase (rxn02312), EC 2.6.1.62
   7-8-Diaminononanoate + S-Adenosyl-4-methylthio-2-oxobutanoate → S-Adenosyl-L-methionine + 8-Amino-7-oxononanoate  (cytosol)

6. Biotinyl-5'-AMP:apo-[carboxylase] ligase (AMP-forming) (rxn06864), EC 6.3.4.9, 6.3.4.10, 6.3.4.11, 6.3.4.15
   Biotinyl-5-AMP + Apo-[carboxylase] → AMP + Holo-[carboxylase]  (cytosol)